Butanoate metabolism in Escherichia coli 2741950
Subsystem of AGORA2 Escherichia coli 2741950, a genome-scale metabolic model of Escherichia coli 2741950, version 2.01. It holds 12 reactions and 12 genes.

reaction | equation | compartment | EC | gene rule | PMID
(S)-3-Hydroxybutanoyl-coa[c] 3-epimerase | (S)-3-hydroxybutanoyl-CoA(4-) <-> (R)-3-hydroxybutanoyl-CoA(4-) | cytosol | 5.1.2.3 | (EC2741950_RS22525 or EC2741950_RS14540) or (EC2741950_RS22525 or EC2741950_RS14540) | -
(R)-3-Hydroxybutanoate:NAD+ oxidoreductase | (R)-3-hydroxybutyrate + NAD+ <-> Acetoacetate + H+ + NADH | cytosol | 1.1.1.30 | EC2741950_RS16560 | -
Acetyl-CoA:acetoacetyl-CoA transferase, reversible | Acetoacetyl-CoA + Acetate <-> Acetoacetate + Acetyl-CoA | cytosol | 2.8.3.8 | (EC2741950_RS11050 or EC2741950_RS13925) and (EC2741950_RS13920 or EC2741950_RS11050) | -
(E)-Glutaconate CoA-transferase (2-hydroxyglutarate) | 2-hydroxyglutarate + Acetyl-CoA + H+ <-> 2-hydroxyglutaryl-CoA + Acetate | cytosol | 2.8.3.12 | WP_024170213.1 | -
Acetyl-CoA:butyrate-CoA transferase, reversible | Acetate + Butanoyl-CoA <-> Acetyl-CoA + Butyrate | cytosol | 2.8.3.8 | (EC2741950_RS13920 or EC2741950_RS11050) and (EC2741950_RS13925 or EC2741950_RS11050) | -
(E)-Glutaconate CoA-transferase | Acetyl-CoA + Glutaconic acid + H+ <-> Acetate + Glutaconoyl-CoA | cytosol | - | WP_024170213.1 | -
glutaryl-CoA dehydrogenase | FAD + glutaryl-CoA(5-) + H+ -> crotonoyl-CoA(4-) + CO2 + FADH2 | cytosol | 1.3.8.6 | - | -
acyl-CoA dehydrogenase (butanoyl-CoA) | crotonoyl-CoA(4-) + H+ + NADH <-> Butanoyl-CoA + NAD+ | cytosol | 1.3.8.1 | EC2741950_RS02705 | -
acyl-CoA dehydrogenase (butanoyl-CoA) | Butanoyl-CoA + FAD -> crotonoyl-CoA(4-) + FADH2 | cytosol | - | WP_001398281.1 | -
malate decarboxylating oxidoreductase (decarboxylating) | D-Malate + NAD+ -> CO2 + NADH + Pyruvate | cytosol | 1.1.1.83 | EC2741950_RS11630 and EC2741950_RS11630 | -
succinate-semialdehyde dehydrogenase (NAD), reversible | H2O + NAD+ + Succinic semialdehyde <-> 2 H+ + NADH + Succinate | cytosol | 1.2.1.16, 1.2.1.24 | EC2741950_RS09990 | -
succinate-semialdehyde dehydrogenase (NADP), reversible | H2O + NADP+ + Succinic semialdehyde <-> 2 H+ + NADPH + Succinate | cytosol | 1.2.1.16 | EC2741950_RS16175 | -

Genes: WP_024170213.1, EC2741950_RS22525, EC2741950_RS14540, EC2741950_RS11050, EC2741950_RS13925, EC2741950_RS13920, EC2741950_RS02705, WP_001398281.1, EC2741950_RS16560, EC2741950_RS11630, EC2741950_RS09990, EC2741950_RS16175